Methanosarcina barkeri str. Fusaro (matthiaskoenig/cy3sbml): Methanogenesis
Organism: Methanosarcina barkeri str. Fusaro
20 reactions.
The model file names no subsystems; reactions are grouped by the subsystem or pathway that their identifiers have in BiGG, VMH, KEGG or MetaCyc, so a group may be only a fragment of its pathway.

1. CODH2r
   H2O + Carbon monoxide + 2 ferredoxin (oxidized) 2[4Fe-4S] => 2 ferredoxin (reduced) 2[4Fe-4S] + CO2 + 2 H+  (cytosol)

2. CODHr
   H2O + Acetyl-CoA + tetrahydrosarcinapterin + 2 ferredoxin (oxidized) 2[4Fe-4S] <=> N5-methyl-tetrahydrosarcinapterin + CO2 + 2 H+ + CoA + 2 ferredoxin (reduced) 2[4Fe-4S]  (cytosol)

3. ECHH - 10 (ECHH_10)
   2 ferredoxin (reduced) 2[4Fe-4S] [cytosol] + 3 H+ [cytosol] <=> 2 ferredoxin (oxidized) 2[4Fe-4S] [cytosol] + H2 [cytosol] + H+ [extracellular]

4. FMFD - b (FMFD_b)
   2 ferredoxin (reduced) 2[4Fe-4S] + CO2 + H+ + methanofuran b <=> H2O + 2 ferredoxin (oxidized) 2[4Fe-4S] + formylmethanofuran b  (cytosol)

5. FMFTSPFT - b (FMFTSPFT_b)
   tetrahydrosarcinapterin + H+ + formylmethanofuran b <=> methanofuran b + formyltetrahydrosarcinapterin  (cytosol)

6. MTSPC
   H+ + formyltetrahydrosarcinapterin <=> H2O + methenyl-tetrahydrosarcinapterin  (cytosol)

7. F4MTSPD
   methenyl-tetrahydrosarcinapterin + coenzyme ferredoxin 420-2 (reduced) <=> H+ + N5,N10-methylene-5,6,7,8-tetrahydromethanopterin + coenzyme ferredoxin 420-2 (oxidized)  (cytosol)

8. F4MTSPR
   N5,N10-methylene-5,6,7,8-tetrahydromethanopterin + coenzyme ferredoxin 420-2 (reduced) <=> N5-methyl-tetrahydrosarcinapterin + coenzyme ferredoxin 420-2 (oxidized)  (cytosol)

9. F4NPR
   NADPH + H+ + coenzyme ferredoxin 420-2 (oxidized) <=> NADP+ + coenzyme ferredoxin 420-2 (reduced)  (cytosol)

10. F4D
   methanophenazine (oxidized) [cytosol] + 1.8 H+ [cytosol] + coenzyme ferredoxin 420-2 (reduced) [cytosol] => methanophenazine (reduced) [cytosol] + 1.8 H+ [extracellular] + coenzyme ferredoxin 420-2 (oxidized) [cytosol]

11. F4RHi
   H2 + coenzyme ferredoxin 420-2 (oxidized) => coenzyme ferredoxin 420-2 (reduced)  (cytosol)

12. HDR
   methanophenazine (reduced) [cytosol] + 1.8 H+ [cytosol] + heterodisulfide [cytosol] => coenzyme b [cytosol] + coenzyme m [cytosol] + 1.8 H+ [extracellular] + methanophenazine (oxidized) [cytosol]

13. MCR
   coenzyme b + methylcoenzyme m => methane + heterodisulfide  (cytosol)

14. DMAMT, EC 2.1.1.247, 2.1.1.249
   coenzyme m + dimethylamine => Methylamine + methylcoenzyme m  (cytosol)

15. MTSPCMMT
   N5-methyl-tetrahydrosarcinapterin [cytosol] + 1.7 Sodium [cytosol] + coenzyme m [cytosol] <=> tetrahydrosarcinapterin [cytosol] + methylcoenzyme m [cytosol] + 1.7 Sodium [extracellular]

16. MMAMT, EC 2.1.1.247, 2.1.1.248
   coenzyme m + Methylamine => methylcoenzyme m + Ammonium  (cytosol)

17. MCMMT, EC 2.1.1.246, 2.1.1.90
   Methanol + coenzyme m => H2O + methylcoenzyme m  (cytosol)

18. MTCMMT
   Dimethyl sulfide + coenzyme m => methylcoenzyme m + M Methanethiol -  (cytosol)

19. TMAMT, EC 2.1.1.247, 2.1.1.250
   coenzyme m + trimethylamine => methylcoenzyme m + dimethylamine  (cytosol)

20. F4NH
   H2 [extracellular] + 1.8 H+ [cytosol] + methanophenazine (oxidized) [cytosol] => methanophenazine (reduced) [cytosol] + 1.8 H+ [extracellular]